# Biosynthesis of amino acids - Enterobacter quasiroggenkampii
KEGG pathway equ01230
Organism: Enterobacter quasiroggenkampii (Prokaryotes > Bacteria > Enterobacteria > Enterobacter)
Projected from a reference pathway through KEGG orthologs, so not all of it need apply to this organism.
Class: Pathway map

## Valine/isoleucine biosynthesis, pyruvate => valine / 2-oxobutanoate => isoleucine (module M00019, complete in this genome)
1) Pyruvate => (S)-2-Acetolactate. (S)-2-Acetolactate + CO2 <=> 2 Pyruvate (R00226, EC 2.2.1.6). Catalysed by acetolactate synthase I/II/III large subunit: ilvB (OM418_00155), ilvI (OM418_03520), alsS (OM418_05460), ilvG (OM418_21535); acetolactate synthase I/III small subunit: ilvN (OM418_00160), ilvN (OM418_03525); acetolactate synthase II small subunit: ilvM (OM418_21530).
2) (S)-2-Acetolactate <=> 3-Hydroxy-3-methyl-2-oxobutanoic acid (R05071, EC 1.1.1.86). Catalysed by ketol-acid reductoisomerase: ilvC (OM418_21505).
3) 3-Hydroxy-3-methyl-2-oxobutanoic acid => (R)-2,3-Dihydroxy-3-methylbutanoate. (R)-2,3-Dihydroxy-3-methylbutanoate + NADP+ <=> 3-Hydroxy-3-methyl-2-oxobutanoic acid + NADPH + H+ (R04440, EC 1.1.1.86). Catalysed by ketol-acid reductoisomerase: ilvC.
- Alternative to steps 2-3: (S)-2-Acetolactate => (R)-2,3-Dihydroxy-3-methylbutanoate. (R)-2,3-Dihydroxy-3-methylbutanoate + NADP+ <=> (S)-2-Acetolactate + NADPH + H+ (R04439, EC 1.1.1.86). Catalysed by ketol-acid reductoisomerase: ilvC.
4) (R)-2,3-Dihydroxy-3-methylbutanoate => 3-Methyl-2-oxobutanoic acid. (R)-2,3-Dihydroxy-3-methylbutanoate <=> 3-Methyl-2-oxobutanoic acid + H2O (R04441, EC 4.2.1.9). Catalysed by dihydroxy-acid dehydratase: ilvD (OM418_21520).
5) 3-Methyl-2-oxobutanoic acid <=> L-Valine. L-Valine + 2-Oxoglutarate <=> 3-Methyl-2-oxobutanoic acid + L-Glutamate (R01214, EC 2.6.1.42). Catalysed by branched-chain amino acid aminotransferase: ilvE (OM418_21525).
6) New starting compound: 2-Oxobutanoate => (S)-2-Aceto-2-hydroxybutanoate. Pyruvate + 2-Oxobutanoate <=> (S)-2-Aceto-2-hydroxybutanoate + CO2 (R08648, EC 2.2.1.6). Catalysed by acetolactate synthase I/II/III large subunit: ilvB, ilvI, alsS, ilvG; acetolactate synthase I/III small subunit: ilvN; acetolactate synthase II small subunit: ilvM.
7) (S)-2-Aceto-2-hydroxybutanoate <=> (R)-3-Hydroxy-3-methyl-2-oxopentanoate (R05069, EC 1.1.1.86). Catalysed by ketol-acid reductoisomerase: ilvC.
8) (R)-3-Hydroxy-3-methyl-2-oxopentanoate => (R)-2,3-Dihydroxy-3-methylpentanoate. (R)-2,3-Dihydroxy-3-methylpentanoate + NADP+ <=> (R)-3-Hydroxy-3-methyl-2-oxopentanoate + NADPH + H+ (R05068, EC 1.1.1.86). Catalysed by ketol-acid reductoisomerase: ilvC.
9) (R)-2,3-Dihydroxy-3-methylpentanoate => (S)-3-Methyl-2-oxopentanoic acid. (R)-2,3-Dihydroxy-3-methylpentanoate <=> (S)-3-Methyl-2-oxopentanoic acid + H2O (R05070, EC 4.2.1.9). Catalysed by dihydroxy-acid dehydratase: ilvD.
10) (S)-3-Methyl-2-oxopentanoic acid <=> L-Isoleucine. L-Isoleucine + 2-Oxoglutarate <=> (S)-3-Methyl-2-oxopentanoic acid + L-Glutamate (R02199, EC 2.6.1.42). Catalysed by branched-chain amino acid aminotransferase: ilvE.

## Lysine biosynthesis, succinyl-DAP pathway, aspartate => lysine (module M00016, complete in this genome)
1) L-Aspartate => 4-Phospho-L-aspartate. ATP + L-Aspartate <=> ADP + 4-Phospho-L-aspartate (R00480, EC 2.7.2.4). Catalysed by aspartate kinase: lysC (OM418_01215); bifunctional aspartokinase / homoserine dehydrogenase 1: thrA (OM418_03240); bifunctional aspartokinase / homoserine dehydrogenase 2: OM418_21685.
2) 4-Phospho-L-aspartate => L-Aspartate 4-semialdehyde. L-Aspartate 4-semialdehyde + Orthophosphate + NADP+ <=> 4-Phospho-L-aspartate + NADPH + H+ (R02291, EC 1.2.1.11). Catalysed by aspartate-semialdehyde dehydrogenase: asd (OM418_20820).
3) L-Aspartate 4-semialdehyde => (2S,4S)-4-Hydroxy-2,3,4,5-tetrahydrodipicolinate. L-Aspartate 4-semialdehyde + Pyruvate <=> (2S,4S)-4-Hydroxy-2,3,4,5-tetrahydrodipicolinate + H2O (R10147, EC 4.3.3.7). Catalysed by 4-hydroxy-tetrahydrodipicolinate synthase: OM418_10275, OM418_10925, dapA (OM418_16100).
4) (2S,4S)-4-Hydroxy-2,3,4,5-tetrahydrodipicolinate => 2,3,4,5-Tetrahydrodipicolinate. 2,3,4,5-Tetrahydrodipicolinate + NAD+ + H2O <=> (2S,4S)-4-Hydroxy-2,3,4,5-tetrahydrodipicolinate + NADH + H+ (R04198, EC 1.17.1.8). Catalysed by 4-hydroxy-tetrahydrodipicolinate reductase: dapB (OM418_03345). Alternatively: 2,3,4,5-Tetrahydrodipicolinate + NADP+ + H2O <=> (2S,4S)-4-Hydroxy-2,3,4,5-tetrahydrodipicolinate + NADPH + H+ (R04199, EC 1.17.1.8). Catalysed by 4-hydroxy-tetrahydrodipicolinate reductase: dapB.
5) 2,3,4,5-Tetrahydrodipicolinate => N-Succinyl-2-L-amino-6-oxoheptanedioate. Succinyl-CoA + 2,3,4,5-Tetrahydrodipicolinate + H2O <=> CoA + N-Succinyl-2-L-amino-6-oxoheptanedioate (R04365, EC 2.3.1.117). Catalysed by 2,3,4,5-tetrahydropyridine-2,6-dicarboxylate N-succinyltransferase: dapD (OM418_03930).
6) N-Succinyl-2-L-amino-6-oxoheptanedioate => N-Succinyl-LL-2,6-diaminoheptanedioate. N-Succinyl-LL-2,6-diaminoheptanedioate + 2-Oxoglutarate <=> N-Succinyl-2-L-amino-6-oxoheptanedioate + L-Glutamate (R04475, EC 2.6.1.17). Catalysed by acetylornithine/N-succinyldiaminopimelate aminotransferase: OM418_20560.
7) N-Succinyl-LL-2,6-diaminoheptanedioate => LL-2,6-Diaminoheptanedioate. N-Succinyl-LL-2,6-diaminoheptanedioate + H2O <=> Succinate + LL-2,6-Diaminoheptanedioate (R02734, EC 3.5.1.18). Catalysed by succinyl-diaminopimelate desuccinylase: dapE (OM418_16065).
8) LL-2,6-Diaminoheptanedioate <=> meso-2,6-Diaminoheptanedioate (R02735, EC 5.1.1.7). Catalysed by diaminopimelate epimerase: dapF (OM418_21355).
9) meso-2,6-Diaminoheptanedioate => L-Lysine. meso-2,6-Diaminoheptanedioate <=> L-Lysine + CO2 (R00451, EC 4.1.1.20). Catalysed by diaminopimelate decarboxylase: lysA (OM418_17825).

## Methionine biosynthesis, aspartate => homoserine => methionine (module M00017, complete in this genome)
1) L-Aspartate => 4-Phospho-L-aspartate. Reaction R00480 (lysC, thrA, OM418_21685), as in step 1 of module M00016.
2) 4-Phospho-L-aspartate => L-Aspartate 4-semialdehyde. Reaction R02291 (asd), as in step 2 of module M00016.
3) L-Aspartate 4-semialdehyde => L-Homoserine. L-Homoserine + NAD+ <=> L-Aspartate 4-semialdehyde + NADH + H+ (R01773, EC 1.1.1.3). Catalysed by bifunctional aspartokinase / homoserine dehydrogenase 1: thrA; bifunctional aspartokinase / homoserine dehydrogenase 2: OM418_21685. Alternatively: L-Homoserine + NADP+ <=> L-Aspartate 4-semialdehyde + NADPH + H+ (R01775, EC 1.1.1.3). Catalysed by bifunctional aspartokinase / homoserine dehydrogenase 1: thrA; bifunctional aspartokinase / homoserine dehydrogenase 2: OM418_21685.
4) L-Homoserine => O-Succinyl-L-homoserine. Succinyl-CoA + L-Homoserine <=> CoA + O-Succinyl-L-homoserine (R01777, EC 2.3.1.46). Catalysed by homoserine O-succinyltransferase/O-acetyltransferase: metA (OM418_01135).
5) O-Succinyl-L-homoserine => L-Cystathionine. O-Succinyl-L-homoserine + L-Cysteine <=> L-Cystathionine + Succinate (R03260, EC 2.5.1.48). Catalysed by cystathionine gamma-synthase: metB (OM418_21690).
6) From the product of step 3: L-Homoserine => O-Phospho-L-homoserine. ATP + L-Homoserine <=> ADP + O-Phospho-L-homoserine (R01771, EC 2.7.1.39). Catalysed by homoserine kinase: thrB (OM418_03245).
7) O-Phospho-L-homoserine => L-Cystathionine. Reaction R13363. No gene is listed for this step.
8) L-Cystathionine => L-Homocysteine. L-Cystathionine + H2O <=> L-Homocysteine + Ammonia + Pyruvate (R01286, EC 4.4.1.13). Catalysed by cysteine-S-conjugate beta-lyase: metC (OM418_18695); cysteine-S-conjugate beta-lyase: OM418_09485, OM418_19480.
9) L-Homocysteine => L-Methionine. 5-Methyltetrahydrofolate + L-Homocysteine <=> Tetrahydrofolate + L-Methionine (R00946, EC 2.1.1.13). Catalysed by 5-methyltetrahydrofolate--homocysteine methyltransferase: metH (OM418_01160). Alternatively: 5-Methyltetrahydropteroyltri-L-glutamate + L-Homocysteine <=> Tetrahydropteroyltri-L-glutamate + L-Methionine (R04405, EC 2.1.1.14). Catalysed by 5-methyltetrahydropteroyltriglutamate--homocysteine methyltransferase: OM418_10480, metE (OM418_21270).

## Histidine biosynthesis, PRPP => histidine (module M00026, complete in this genome)
1) 5-Phospho-alpha-D-ribose 1-diphosphate => 1-(5-Phospho-D-ribosyl)-ATP. 1-(5-Phospho-D-ribosyl)-ATP + Diphosphate <=> ATP + 5-Phospho-alpha-D-ribose 1-diphosphate (R01071, EC 2.4.2.17). Catalysed by ATP phosphoribosyltransferase: hisG (OM418_14185).
2) 1-(5-Phospho-D-ribosyl)-ATP => Phosphoribosyl-AMP. 1-(5-Phospho-D-ribosyl)-ATP + H2O <=> Phosphoribosyl-AMP + Diphosphate (R04035, EC 3.6.1.31). Catalysed by phosphoribosyl-AMP cyclohydrolase / phosphoribosyl-ATP pyrophosphohydrolase: hisIE (OM418_14220).
3) Phosphoribosyl-AMP => 5-(5-Phospho-D-ribosylaminoformimino)-1-(5-phosphoribosyl)-imidazole-4-carboxamide. Phosphoribosyl-AMP + H2O <=> 5-(5-Phospho-D-ribosylaminoformimino)-1-(5-phosphoribosyl)-imidazole-4-carboxamide (R04037, EC 3.5.4.19). Catalysed by phosphoribosyl-AMP cyclohydrolase / phosphoribosyl-ATP pyrophosphohydrolase: hisIE.
4) 5-(5-Phospho-D-ribosylaminoformimino)-1-(5-phosphoribosyl)-imidazole-4-carboxamide <=> N-(5'-Phospho-D-1'-ribulosylformimino)-5-amino-1-(5''-phospho-D-ribosyl)-4-imidazolecarboxamide (R04640, EC 5.3.1.16). Catalysed by phosphoribosylformimino-5-aminoimidazole carboxamide ribotide isomerase: hisA (OM418_14210).
5) N-(5'-Phospho-D-1'-ribulosylformimino)-5-amino-1-(5''-phospho-D-ribosyl)-4-imidazolecarboxamide => D-erythro-1-(Imidazol-4-yl)glycerol 3-phosphate. N-(5'-Phospho-D-1'-ribulosylformimino)-5-amino-1-(5''-phospho-D-ribosyl)-4-imidazolecarboxamide + L-Glutamine <=> D-erythro-1-(Imidazol-4-yl)glycerol 3-phosphate + 1-(5'-Phosphoribosyl)-5-amino-4-imidazolecarboxamide + L-Glutamate (R04558, EC 4.3.2.10). Catalysed by imidazole glycerol-phosphate synthase subunit HisF: hisF (OM418_14215); imidazole glycerol-phosphate synthase subunit HisH: hisH (OM418_14205).
6) D-erythro-1-(Imidazol-4-yl)glycerol 3-phosphate => 3-(Imidazol-4-yl)-2-oxopropyl phosphate. D-erythro-1-(Imidazol-4-yl)glycerol 3-phosphate <=> 3-(Imidazol-4-yl)-2-oxopropyl phosphate + H2O (R03457, EC 4.2.1.19). Catalysed by imidazoleglycerol-phosphate dehydratase / histidinol-phosphatase: hisB (OM418_14200).
7) 3-(Imidazol-4-yl)-2-oxopropyl phosphate => L-Histidinol phosphate. L-Histidinol phosphate + 2-Oxoglutarate <=> 3-(Imidazol-4-yl)-2-oxopropyl phosphate + L-Glutamate (R03243, EC 2.6.1.9). Catalysed by histidinol-phosphate aminotransferase: hisC (OM418_14195).
8) L-Histidinol phosphate => L-Histidinol. L-Histidinol phosphate + H2O <=> L-Histidinol + Orthophosphate (R03013, EC 3.1.3.15). Catalysed by imidazoleglycerol-phosphate dehydratase / histidinol-phosphatase: hisB.
9) L-Histidinol => L-Histidinal. L-Histidinol + NAD+ <=> L-Histidinal + NADH + H+ (R03012, EC 1.1.1.23). Catalysed by histidinol dehydrogenase: hisD (OM418_14190).
10) L-Histidinal => L-Histidine. L-Histidinal + H2O + NAD+ <=> L-Histidine + NADH + H+ (R01163, EC 1.1.1.23). Catalysed by histidinol dehydrogenase: hisD.

## Shikimate pathway, phosphoenolpyruvate + erythrose-4P => chorismate (module M00022, complete in this genome)
1) Phosphoenolpyruvate + D-Erythrose 4-phosphate => 2-Dehydro-3-deoxy-D-arabino-heptonate 7-phosphate. Phosphoenolpyruvate + D-Erythrose 4-phosphate + H2O <=> 2-Dehydro-3-deoxy-D-arabino-heptonate 7-phosphate + Orthophosphate (R01826, EC 2.5.1.54). Catalysed by 3-deoxy-7-phosphoheptulonate synthase: aroG (OM418_06295), aroH (OM418_08965), aroF (OM418_16755).
2) 2-Dehydro-3-deoxy-D-arabino-heptonate 7-phosphate => 3-Dehydroquinate. 2-Dehydro-3-deoxy-D-arabino-heptonate 7-phosphate <=> 3-Dehydroquinate + Orthophosphate (R03083, EC 4.2.3.4). Catalysed by 3-dehydroquinate synthase: aroB (OM418_20635).
3) 3-Dehydroquinate => 3-Dehydroshikimate. 3-Dehydroquinate <=> 3-Dehydroshikimate + H2O (R03084, EC 4.2.1.10). Catalysed by 3-dehydroquinate dehydratase II: aroQ (OM418_20055).
4) 3-Dehydroshikimate => Shikimate. Shikimate + NADP+ <=> 3-Dehydroshikimate + NADPH + H+ (R02413, EC 1.1.1.25). Catalysed by shikimate dehydrogenase: aroE (OM418_20190).
5) Shikimate => Shikimate 3-phosphate. ATP + Shikimate <=> ADP + Shikimate 3-phosphate (R02412, EC 2.7.1.71). Catalysed by shikimate kinase: aroL (OM418_04545), aroK (OM418_20640).
6) Shikimate 3-phosphate => 5-O-(1-Carboxyvinyl)-3-phosphoshikimate. Phosphoenolpyruvate + Shikimate 3-phosphate <=> Orthophosphate + 5-O-(1-Carboxyvinyl)-3-phosphoshikimate (R03460, EC 2.5.1.19). Catalysed by 3-phosphoshikimate 1-carboxyvinyltransferase: aroA (OM418_07260).
7) 5-O-(1-Carboxyvinyl)-3-phosphoshikimate => Chorismate. 5-O-(1-Carboxyvinyl)-3-phosphoshikimate <=> Chorismate + Orthophosphate (R01714, EC 4.2.3.5). Catalysed by chorismate synthase: aroC (OM418_15565).

## Tryptophan biosynthesis, chorismate => tryptophan (module M00023, complete in this genome)
1) Chorismate => Anthranilate. Chorismate + Ammonia <=> Anthranilate + Pyruvate + H2O (R00985, EC 4.1.3.27). Catalysed by anthranilate synthase component I: OM418_12325; anthranilate synthase/phosphoribosyltransferase: trpD (OM418_12330). Alternatively: Chorismate + L-Glutamine <=> Anthranilate + Pyruvate + L-Glutamate (R00986, EC 4.1.3.27). Catalysed by anthranilate synthase component I: OM418_12325; anthranilate synthase/phosphoribosyltransferase: trpD.
2) Anthranilate => N-(5-Phospho-D-ribosyl)anthranilate. N-(5-Phospho-D-ribosyl)anthranilate + Diphosphate <=> Anthranilate + 5-Phospho-alpha-D-ribose 1-diphosphate (R01073, EC 2.4.2.18). Catalysed by anthranilate synthase/phosphoribosyltransferase: trpD.
3) N-(5-Phospho-D-ribosyl)anthranilate <=> 1-(2-Carboxyphenylamino)-1-deoxy-D-ribulose 5-phosphate (R03509, EC 5.3.1.24). Catalysed by indole-3-glycerol phosphate synthase / phosphoribosylanthranilate isomerase: trpCF (OM418_12335).
4) 1-(2-Carboxyphenylamino)-1-deoxy-D-ribulose 5-phosphate => Indoleglycerol phosphate. 1-(2-Carboxyphenylamino)-1-deoxy-D-ribulose 5-phosphate <=> Indoleglycerol phosphate + CO2 + H2O (R03508, EC 4.1.1.48). Catalysed by indole-3-glycerol phosphate synthase / phosphoribosylanthranilate isomerase: trpCF.
5) Indoleglycerol phosphate => L-Tryptophan. L-Serine + Indoleglycerol phosphate <=> L-Tryptophan + D-Glyceraldehyde 3-phosphate + H2O (R02722, EC 4.2.1.20). Catalysed by tryptophan synthase alpha chain: trpA (OM418_12345); tryptophan synthase beta chain: trpB (OM418_12340).

## Glycolysis, core module involving three-carbon compounds (module M00002, complete in this genome)
1) Glycerone phosphate <=> D-Glyceraldehyde 3-phosphate. D-Glyceraldehyde 3-phosphate <=> Glycerone phosphate (R01015, EC 5.3.1.1). Catalysed by triosephosphate isomerase (TIM): tpiA (OM418_21780).
2) D-Glyceraldehyde 3-phosphate <=> 3-Phospho-D-glyceroyl phosphate. D-Glyceraldehyde 3-phosphate + Orthophosphate + NAD+ <=> 3-Phospho-D-glyceroyl phosphate + NADH + H+ (R01061, EC 1.2.1.12). Catalysed by glyceraldehyde 3-phosphate dehydrogenase (phosphorylating): gapA (OM418_08590), gap (OM418_10545), gap (OM418_12985).
3) 3-Phospho-D-glyceroyl phosphate <=> 3-Phospho-D-glycerate. ATP + 3-Phospho-D-glycerate <=> ADP + 3-Phospho-D-glyceroyl phosphate (R01512, EC 2.7.2.3). Catalysed by phosphoglycerate kinase: pgk (OM418_18310).
4) 3-Phospho-D-glycerate <=> 2-Phospho-D-glycerate. 2-Phospho-D-glycerate <=> 3-Phospho-D-glycerate (R01518, EC 5.4.2.11, 5.4.2.12). Catalysed by 2,3-bisphosphoglycerate-dependent phosphoglycerate mutase: gpmA (OM418_06300); 2,3-bisphosphoglycerate-independent phosphoglycerate mutase: gpmM (OM418_00580); 2,3-bisphosphoglycerate-dependent phosphoglycerate mutase: gpmB (OM418_03190).
5) 2-Phospho-D-glycerate <=> Phosphoenolpyruvate. 2-Phospho-D-glycerate <=> Phosphoenolpyruvate + H2O (R00658, EC 4.2.1.11). Catalysed by enolase 1/2/3: eno (OM418_17565).
6) Phosphoenolpyruvate => Pyruvate. ATP + Pyruvate <=> ADP + Phosphoenolpyruvate (R00200, EC 2.7.1.40). Catalysed by pyruvate kinase: pykF (OM418_09175), pyk (OM418_13350).

## Ornithine biosynthesis, glutamate => ornithine (module M00028, complete in this genome)
1) L-Glutamate => N-Acetyl-L-glutamate. Acetyl-CoA + L-Glutamate <=> CoA + N-Acetyl-L-glutamate (R00259, EC 2.3.1.1). Catalysed by amino-acid N-acetyltransferase: argA (OM418_17720).
2) N-Acetyl-L-glutamate => N-Acetyl-L-glutamate 5-phosphate. ATP + N-Acetyl-L-glutamate <=> ADP + N-Acetyl-L-glutamate 5-phosphate (R02649, EC 2.7.2.8). Catalysed by acetylglutamate kinase: argB (OM418_21640).
3) N-Acetyl-L-glutamate 5-phosphate => N-Acetyl-L-glutamate 5-semialdehyde. N-Acetyl-L-glutamate 5-semialdehyde + Orthophosphate + NADP+ <=> N-Acetyl-L-glutamate 5-phosphate + NADPH + H+ (R03443, EC 1.2.1.38). Catalysed by N-acetyl-gamma-glutamyl-phosphate reductase: argC (OM418_21645).
4) N-Acetyl-L-glutamate 5-semialdehyde => N-Acetylornithine. N-Acetylornithine + 2-Oxoglutarate <=> N-Acetyl-L-glutamate 5-semialdehyde + L-Glutamate (R02283, EC 2.6.1.11). Catalysed by acetylornithine/N-succinyldiaminopimelate aminotransferase: OM418_20560.
5) N-Acetylornithine => L-Ornithine. N-Acetylornithine + H2O <=> Acetate + L-Ornithine (R00669, EC 3.5.1.16). Catalysed by acetylornithine deacetylase: argE (OM418_21650).

## Pentose phosphate pathway, non-oxidative phase, fructose-6P => ribose-5P (module M00007, complete in this genome)
1) D-Fructose 6-phosphate + D-Glyceraldehyde 3-phosphate <=> D-Erythrose 4-phosphate + D-Xylulose 5-phosphate (R01067, EC 2.2.1.1). Catalysed by transketolase: OM418_15385, OM418_15390, tkt (OM418_16025), tkt (OM418_18320).
2) D-Erythrose 4-phosphate + D-Fructose 6-phosphate <=> Sedoheptulose 7-phosphate + D-Glyceraldehyde 3-phosphate. Sedoheptulose 7-phosphate + D-Glyceraldehyde 3-phosphate <=> D-Erythrose 4-phosphate + D-Fructose 6-phosphate (R08575, EC 2.2.1.2). Catalysed by transaldolase: tal (OM418_03270), tal (OM418_16020).
3) Sedoheptulose 7-phosphate + D-Glyceraldehyde 3-phosphate <=> D-Ribose 5-phosphate + D-Xylulose 5-phosphate (R01641, EC 2.2.1.1). Catalysed by transketolase: OM418_15385, OM418_15390, tkt.
4) D-Xylulose 5-phosphate <=> D-Ribulose 5-phosphate. D-Ribulose 5-phosphate <=> D-Xylulose 5-phosphate (R01529, EC 5.1.3.1). Catalysed by ribulose-phosphate 3-epimerase: rpe (OM418_20620).
5) D-Ribulose 5-phosphate <=> D-Ribose 5-phosphate. D-Ribose 5-phosphate <=> D-Ribulose 5-phosphate (R01056, EC 5.3.1.6). Catalysed by ribose 5-phosphate isomerase A: rpiA (OM418_18280).

## Serine biosynthesis, glycerate-3P => serine (module M00020, complete in this genome)
1) 3-Phospho-D-glycerate <=> 3-Phosphonooxypyruvate. 3-Phospho-D-glycerate + NAD+ <=> 3-Phosphonooxypyruvate + NADH + H+ (R01513, EC 1.1.1.95). Catalysed by D-3-phosphoglycerate dehydrogenase / 2-oxoglutarate reductase: serA (OM418_18275), OM418_20950.
2) 3-Phosphonooxypyruvate <=> O-Phospho-L-serine. O-Phospho-L-serine + 2-Oxoglutarate <=> 3-Phosphonooxypyruvate + L-Glutamate (R04173, EC 2.6.1.52). Catalysed by phosphoserine aminotransferase: serC (OM418_07255).
3) O-Phospho-L-serine => L-Serine. O-Phospho-L-serine + H2O <=> L-Serine + Orthophosphate (R00582, EC 3.1.3.3). Catalysed by phosphoserine phosphatase: serB (OM418_03145).

## Phenylalanine biosynthesis, chorismate => phenylpyruvate => phenylalanine (module M00024, complete in this genome)
1) Chorismate <=> Prephenate (R01715, EC 5.4.99.5). Catalysed by chorismate mutase / prephenate dehydratase: pheA (OM418_16740); chorismate mutase / prephenate dehydrogenase: tyrA (OM418_16750).
2) Prephenate => Phenylpyruvate. Prephenate <=> Phenylpyruvate + H2O + CO2 (R01373, EC 4.2.1.51). Catalysed by chorismate mutase / prephenate dehydratase: pheA.
3) Phenylpyruvate => L-Phenylalanine. L-Phenylalanine + 2-Oxoglutarate <=> Phenylpyruvate + L-Glutamate (R00694, EC 2.6.1.1, 2.6.1.57, 2.6.1.9). Catalysed by aspartate aminotransferase: aspC (OM418_07355); histidinol-phosphate aminotransferase: hisC; aromatic-amino-acid transaminase: tyrB (OM418_01520).

## Tyrosine biosynthesis, chorismate => HPP => tyrosine (module M00025, complete in this genome)
1) Chorismate => Prephenate. Reaction R01715 (pheA, tyrA), as in step 1 of module M00024.
2) Prephenate => 3-(4-Hydroxyphenyl)pyruvate. Prephenate + NAD+ <=> 3-(4-Hydroxyphenyl)pyruvate + CO2 + NADH + H+ (R01728, EC 1.3.1.12). Catalysed by chorismate mutase / prephenate dehydrogenase: tyrA.
3) 3-(4-Hydroxyphenyl)pyruvate => L-Tyrosine. L-Tyrosine + 2-Oxoglutarate <=> 3-(4-Hydroxyphenyl)pyruvate + L-Glutamate (R00734, EC 2.6.1.1, 2.6.1.57, 2.6.1.9). Catalysed by aspartate aminotransferase: aspC; histidinol-phosphate aminotransferase: hisC; aromatic-amino-acid transaminase: tyrB.

## Citrate cycle, first carbon oxidation, oxaloacetate => 2-oxoglutarate (module M00010, complete in this genome)
1) Oxaloacetate + Acetyl-CoA => Citrate. Citrate + CoA <=> Acetyl-CoA + H2O + Oxaloacetate (R00351, EC 2.3.3.1). Catalysed by citrate synthase: OM418_06135.
2) Citrate => Isocitrate. Citrate <=> cis-Aconitate + H2O (R01325, EC 4.2.1.3). Catalysed by aconitate hydratase 2 / 2-methylisocitrate dehydratase: acnB (OM418_03740); aconitate hydratase A / 2-methylisocitrate dehydratase: acnA (OM418_12265). Then: Isocitrate <=> cis-Aconitate + H2O (R01900, EC 4.2.1.3). Catalysed by aconitate hydratase 2 / 2-methylisocitrate dehydratase: acnB; aconitate hydratase A / 2-methylisocitrate dehydratase: acnA. Alternatively: Citrate <=> Isocitrate (R01324, EC 4.2.1.3). Catalysed by aconitate hydratase 2 / 2-methylisocitrate dehydratase: acnB; aconitate hydratase A / 2-methylisocitrate dehydratase: acnA.
3) Isocitrate => 2-Oxoglutarate. Isocitrate + NADP+ <=> Oxalosuccinate + NADPH + H+ (R01899, EC 1.1.1.42). Catalysed by isocitrate dehydrogenase: icd (OM418_08475). Then: Oxalosuccinate <=> 2-Oxoglutarate + CO2 (R00268, EC 1.1.1.42). Catalysed by isocitrate dehydrogenase: icd. Alternatively: Isocitrate + NADP+ <=> 2-Oxoglutarate + CO2 + NADPH + H+ (R00267, EC 1.1.1.42). Catalysed by isocitrate dehydrogenase: icd.

## Proline biosynthesis, glutamate => proline (module M00015, complete in this genome)
1) L-Glutamate => L-Glutamyl 5-phosphate. ATP + L-Glutamate <=> ADP + L-Glutamyl 5-phosphate (R00239, EC 2.7.2.11). Catalysed by glutamate 5-kinase: proB (OM418_04315).
2) L-Glutamyl 5-phosphate => L-Glutamate 5-semialdehyde. L-Glutamate 5-semialdehyde + Orthophosphate + NADP+ <=> L-Glutamyl 5-phosphate + NADPH + H+ (R03313, EC 1.2.1.41). Catalysed by glutamate-5-semialdehyde dehydrogenase: proA (OM418_04320).
3) L-Glutamate 5-semialdehyde => (S)-1-Pyrroline-5-carboxylate. L-Glutamate 5-semialdehyde <=> (S)-1-Pyrroline-5-carboxylate + H2O (R03314). Non-enzymatic.
4) (S)-1-Pyrroline-5-carboxylate => L-Proline. L-Proline + NADP+ <=> (S)-1-Pyrroline-5-carboxylate + NADPH + H+ (R01251, EC 1.5.1.2). Catalysed by pyrroline-5-carboxylate reductase: proC (OM418_04535).

## Arginine biosynthesis, ornithine => arginine (module M00844, complete in this genome)
1) Carbamoyl phosphate + L-Ornithine => L-Citrulline. Carbamoyl phosphate + L-Ornithine <=> Orthophosphate + L-Citrulline (R01398, EC 2.1.3.3). Catalysed by ornithine carbamoyltransferase: argF (OM418_02475), argF (OM418_02530).
2) L-Citrulline + L-Aspartate => N-(L-Arginino)succinate. ATP + L-Citrulline + L-Aspartate <=> AMP + Diphosphate + N-(L-Arginino)succinate (R01954, EC 6.3.4.5). Catalysed by argininosuccinate synthase: argG (OM418_19625).
3) N-(L-Arginino)succinate => L-Arginine + Fumarate. N-(L-Arginino)succinate <=> Fumarate + L-Arginine (R01086, EC 4.3.2.1). Catalysed by argininosuccinate lyase: argH (OM418_21635).

## Cysteine biosynthesis, serine => cysteine (module M00021, complete in this genome)
1) L-Serine => O-Acetyl-L-serine. L-Serine + Acetyl-CoA <=> O-Acetyl-L-serine + CoA (R00586, EC 2.3.1.30). Catalysed by serine O-acetyltransferase: cysE (OM418_00605).
2) O-Acetyl-L-serine + Hydrogen sulfide => L-Cysteine. O-Acetyl-L-serine + Hydrogen sulfide <=> L-Cysteine + Acetate (R00897, EC 2.5.1.47). Catalysed by cysteine synthase: OM418_04855, cysK (OM418_15935).

## Cysteine biosynthesis, homocysteine + serine => cysteine (module M00338, complete in this genome)
1) L-Serine + L-Homocysteine => L-Cystathionine. L-Serine + L-Homocysteine <=> L-Cystathionine + H2O (R01290, EC 4.2.1.22). Catalysed by cystathionine beta-synthase: OM418_09185.
2) L-Cystathionine => L-Cysteine. L-Cystathionine + H2O <=> L-Cysteine + Ammonia + 2-Oxobutanoate (R01001, EC 4.4.1.1). Catalysed by cystathionine gamma-lyase: OM418_09180.

## Cysteine biosynthesis, methionine => cysteine (module M00609, partly present)
1) L-Methionine => S-Adenosyl-L-methionine. Orthophosphate + Diphosphate + S-Adenosyl-L-methionine <=> ATP + L-Methionine + H2O (R00177, EC 2.5.1.6). Catalysed by S-adenosylmethionine synthetase: metK (OM418_18385).
2) S-Adenosyl-L-methionine => S-Adenosyl-L-homocysteine. Reaction R10404. No gene is listed for this step.
3) S-Adenosyl-L-homocysteine => S-Ribosyl-L-homocysteine. S-Adenosyl-L-homocysteine + H2O <=> S-Ribosyl-L-homocysteine + Adenine (R00194, EC 3.2.2.9). Catalysed by adenosylhomocysteine nucleosidase: mtnN (OM418_03905).
4) S-Ribosyl-L-homocysteine => L-Homocysteine. S-Ribosyl-L-homocysteine <=> (S)-4,5-Dihydroxypentane-2,3-dione + L-Homocysteine (R01291, EC 4.4.1.21). Catalysed by S-ribosylhomocysteine lyase: luxS (OM418_17135).
5) L-Homocysteine => L-Cystathionine. Reaction R10305. No gene is listed for this step.
6) L-Cystathionine => L-Cysteine. Reaction R01001 (OM418_09180), as in step 2 of module M00338.

## Isoleucine biosynthesis, pyruvate => 2-oxobutanoate (module M00535, partly present)
1) Pyruvate => (R)-2-Methylmalate. Reaction R07399. No gene is listed for this step.
2) (R)-2-Methylmalate => 2-Methylmaleate. (R)-2-Methylmalate <=> 2-Methylmaleate + H2O (R03896, EC 4.2.1.35). Catalysed by 3-isopropylmalate/(R)-2-methylmalate dehydratase large subunit: leuC (OM418_03500); 3-isopropylmalate/(R)-2-methylmalate dehydratase small subunit: leuD (OM418_03495).
3) 2-Methylmaleate => D-erythro-3-Methylmalate. 2-Methylmaleate + H2O <=> D-erythro-3-Methylmalate (R03898, EC 4.2.1.35). Catalysed by 3-isopropylmalate/(R)-2-methylmalate dehydratase large subunit: leuC; 3-isopropylmalate/(R)-2-methylmalate dehydratase small subunit: leuD.
4) D-erythro-3-Methylmalate => 2-Oxobutanoate. 2-Oxobutanoate + CO2 + NADH + H+ <=> D-erythro-3-Methylmalate + NAD+ (R00994, EC 1.1.1.85). Catalysed by 3-isopropylmalate dehydrogenase: leuB (OM418_03505).

## Formaldehyde assimilation, ribulose monophosphate pathway (module M00345, partly present)
1) D-Ribulose 5-phosphate + Formaldehyde <=> D-arabino-Hex-3-ulose 6-phosphate. Reaction R05338. No gene is listed for this step.
2) D-arabino-Hex-3-ulose 6-phosphate <=> D-Fructose 6-phosphate. Reaction R05339. No gene is listed for this step.
3) D-Fructose 6-phosphate <=> D-Fructose 1,6-bisphosphate. ATP + D-Fructose 6-phosphate <=> ADP + D-Fructose 1,6-bisphosphate (R00756, EC 2.7.1.11). Catalysed by 6-phosphofructokinase 1: pfkA (OM418_21800); 6-phosphofructokinase 2: pfkB (OM418_08815).
4) D-Fructose 1,6-bisphosphate <=> D-Glyceraldehyde 3-phosphate. D-Fructose 1,6-bisphosphate <=> Glycerone phosphate + D-Glyceraldehyde 3-phosphate (R01068, EC 4.1.2.13). Catalysed by fructose-bisphosphate aldolase, class II: OM418_01655, fbaA (OM418_18305); fructose-bisphosphate aldolase, class I: fbaB (OM418_14490).

## Further reactions
- N-Acetyl-L-citrulline => L-Citrulline. N-Acetyl-L-citrulline + H2O <=> Acetate + L-Citrulline (R09107, EC 3.5.1.16). Catalysed by acetylornithine deacetylase: argE.
- L-Threonine => 2-Oxobutanoate. L-Threonine <=> 2-Oxobutanoate + Ammonia (R00996, EC 4.3.1.19). Catalysed by threonine dehydratase: tdcB (OM418_19390), ilvA (OM418_21515).
- O-Phospho-L-homoserine => L-Threonine. O-Phospho-L-homoserine + H2O <=> L-Threonine + Orthophosphate (R01466, EC 4.2.3.1). Catalysed by threonine synthase: thrC (OM418_03250).
- Prephenate => L-Arogenate. Oxaloacetate + L-Arogenate <=> L-Aspartate + Prephenate (R01731, EC 2.6.1.57). Catalysed by aromatic-amino-acid transaminase: tyrB.
- L-Arogenate => L-Phenylalanine. L-Arogenate <=> L-Phenylalanine + H2O + CO2 (R00691, EC 4.2.1.51). Catalysed by chorismate mutase / prephenate dehydratase: pheA.
- D-Ribose 5-phosphate => 5-Phospho-alpha-D-ribose 1-diphosphate. ATP + D-Ribose 5-phosphate <=> AMP + 5-Phospho-alpha-D-ribose 1-diphosphate (R01049, EC 2.7.6.1). Catalysed by ribose-phosphate pyrophosphokinase: prs (OM418_12730).
- L-Aspartate 4-semialdehyde => L-2,4-Diaminobutanoate. L-Glutamate + L-Aspartate 4-semialdehyde <=> 2-Oxoglutarate + L-2,4-Diaminobutanoate (R06977, EC 2.6.1.76). Catalysed by diaminobutyrate-2-oxoglutarate transaminase: OM418_14570.
- 3-Methyl-2-oxobutanoic acid => alpha-Isopropylmalate. alpha-Isopropylmalate + CoA <=> Acetyl-CoA + 3-Methyl-2-oxobutanoic acid + H2O (R01213, EC 2.3.3.13). Catalysed by 2-isopropylmalate synthase: leuA (OM418_03510), leuA (OM418_17125).
- alpha-Isopropylmalate => (2R,3S)-3-Isopropylmalate. (2R,3S)-3-Isopropylmalate <=> alpha-Isopropylmalate (R10170, EC 4.2.1.33). Catalysed by 3-isopropylmalate/(R)-2-methylmalate dehydratase large subunit: leuC; 3-isopropylmalate/(R)-2-methylmalate dehydratase small subunit: leuD.
- (2R,3S)-3-Isopropylmalate => 4-Methyl-2-oxopentanoate. (2R,3S)-3-Isopropylmalate + NAD+ <=> 4-Methyl-2-oxopentanoate + CO2 + NADH + H+ (R10052, EC 1.1.1.85). Catalysed by 3-isopropylmalate dehydrogenase: leuB.
- L-Aspartate <=> Oxaloacetate. L-Aspartate + 2-Oxoglutarate <=> Oxaloacetate + L-Glutamate (R00355, EC 2.6.1.1). Catalysed by aspartate aminotransferase: aspC.
- L-Aspartate => L-Asparagine. ATP + L-Aspartate + Ammonia <=> AMP + Diphosphate + L-Asparagine (R00483, EC 6.3.1.1). Catalysed by aspartate--ammonia ligase: asnA (OM418_22125).
- L-Aspartate => L-Asparagine. ATP + L-Aspartate + L-Glutamine + H2O <=> AMP + Diphosphate + L-Asparagine + L-Glutamate (R00578, EC 6.3.5.4). Catalysed by asparagine synthase (glutamine-hydrolysing): asnB (OM418_05980).
- L-Glutamate => L-Glutamine. ATP + L-Glutamate + Ammonia <=> ADP + Orthophosphate + L-Glutamine (R00253, EC 6.3.1.2). Catalysed by glutamine synthetase: glnA (OM418_21980).
- L-Glutamine => L-Glutamate. 2 L-Glutamate + NADP+ <=> L-Glutamine + 2-Oxoglutarate + NADPH + H+ (R00114, EC 1.4.1.13). Catalysed by glutamate synthase (NADPH) large chain: gltB (OM418_19870); glutamate synthase (NADPH) small chain: gltD (OM418_19875).
- L-Threonine <=> Glycine. L-Threonine <=> Glycine + Acetaldehyde (R00751, EC 4.1.2.48). Catalysed by threonine aldolase: ltaE (OM418_07085).
- Glycine <=> L-Serine. 5,10-Methylenetetrahydrofolate + Glycine + H2O <=> Tetrahydrofolate + L-Serine (R00945, EC 2.1.2.1). Catalysed by glycine hydroxymethyltransferase: OM418_16495.
- L-Serine => Pyruvate. L-Serine <=> Pyruvate + Ammonia (R00220, EC 4.3.1.17, 4.3.1.19). Catalysed by L-serine dehydratase: sdaA (OM418_13145), OM418_17650; threonine dehydratase: tdcB, ilvA.
- 2-Oxoglutarate <=> L-Glutamate. L-Alanine + 2-Oxoglutarate <=> Pyruvate + L-Glutamate (R00258, EC 2.6.1.2). Catalysed by alanine-synthesizing transaminase: alaA (OM418_15345).
- (S)-1-Pyrroline-5-carboxylate => L-Proline. L-Proline + NAD+ <=> (S)-1-Pyrroline-5-carboxylate + NADH + H+ (R01248, EC 1.5.1.2). Catalysed by pyrroline-5-carboxylate reductase: proC.
- O-Phospho-L-serine => L-Cysteine. O-Phospho-L-serine + Hydrogen sulfide <=> L-Cysteine + Orthophosphate (R07274, EC 2.5.1.47). Catalysed by cysteine synthase: OM418_04855, cysK.
- O-Acetyl-L-serine => S-Sulfo-L-cysteine. O-Acetyl-L-serine + Thiosulfate <=> S-Sulfo-L-cysteine + Acetate (R03132, EC 2.5.1.144). Catalysed by S-sulfo-L-cysteine synthase (O-acetyl-L-serine-dependent): cysM (OM418_15960).
- L-Histidinol => L-Histidine. L-Histidinol + 2 NAD+ + H2O <=> L-Histidine + 2 NADH + 2 H+ (R01158, EC 1.1.1.23). Catalysed by histidinol dehydrogenase: hisD.
- L-Leucine <=> 4-Methyl-2-oxopentanoate. L-Leucine + 2-Oxoglutarate <=> 4-Methyl-2-oxopentanoate + L-Glutamate (R01090, EC 2.6.1.42). Catalysed by branched-chain amino acid aminotransferase: ilvE.

## Modules complete in this genome
- Valine/isoleucine biosynthesis, pyruvate => valine / 2-oxobutanoate => isoleucine (M00019)
- Serine biosynthesis, glycerate-3P => serine (M00020)
- Cysteine biosynthesis, serine => cysteine (M00021)
- Shikimate pathway, phosphoenolpyruvate + erythrose-4P => chorismate (M00022)
- Tryptophan biosynthesis, chorismate => tryptophan (M00023)
- Phenylalanine biosynthesis, chorismate => phenylpyruvate => phenylalanine (M00024)
- Tyrosine biosynthesis, chorismate => HPP => tyrosine (M00025)
- Histidine biosynthesis, PRPP => histidine (M00026)
- Ornithine biosynthesis, glutamate => ornithine (M00028)
- Cysteine biosynthesis, homocysteine + serine => cysteine (M00338)
- Citrate cycle, first carbon oxidation, oxaloacetate => 2-oxoglutarate (M00010)
- Glycolysis, core module involving three-carbon compounds (M00002)
- PRPP biosynthesis, ribose-5P => PRPP (M00005)
- Pentose phosphate pathway, non-oxidative phase, fructose-6P => ribose-5P (M00007)
- Proline biosynthesis, glutamate => proline (M00015)
- Lysine biosynthesis, succinyl-DAP pathway, aspartate => lysine (M00016)
- Methionine biosynthesis, aspartate => homoserine => methionine (M00017)
- Threonine biosynthesis, aspartate => homoserine => threonine (M00018)
- Isoleucine biosynthesis, threonine => 2-oxobutanoate => isoleucine (M00570)
- Leucine biosynthesis, 2-oxoisovalerate => 2-oxoisocaproate (M00432)
- Arginine biosynthesis, ornithine => arginine (M00844)
